MetaCyc:pyrimidine deoxyribonucleotides de novo biosynthesis I in an organism or community that the file does not name
Subsystem of Model Exported from COBRA Toolbox (emilpaulitz/PCM), a genome-scale metabolic model of an organism or community that the file does not name. It holds 20 reactions and 3 genes.

1. ATP:dTDP phosphotransferase (R02093_EXP_1), EC 2.7.4.6
   Adenosine 5-triphosphate + H+, proton + dTDP + 0.0486281 prot_O49203 => Adenosine 5-diphosphate + dTTP  (chloroplast)
   Genes: At4g11010
   Rhea 27682, 27683; KEGG R02093; MetaNetX MNXR101937

2. ATP:dTDP phosphotransferase (reversible) (R02093_REV_EXP_1), EC 2.7.4.6
   Adenosine 5-diphosphate + dTTP + 0.00342846 prot_O49203 => Adenosine 5-triphosphate + H+, proton + dTDP  (chloroplast)
   Genes: At4g11010
   Rhea 27682, 27683; KEGG R02093; MetaNetX MNXR101937

3. ATP:dTDP phosphotransferase (R02093_EXP_2), EC 2.7.4.6
   Adenosine 5-triphosphate + H+, proton + dTDP + 0.0487018 prot_Q8LAH8 => Adenosine 5-diphosphate + dTTP  (chloroplast)
   Genes: At4g23900
   Rhea 27682, 27683; KEGG R02093; MetaNetX MNXR101937

4. ATP:dTDP phosphotransferase (reversible) (R02093_REV_EXP_2), EC 2.7.4.6
   Adenosine 5-diphosphate + dTTP + 0.00343365 prot_Q8LAH8 => Adenosine 5-triphosphate + H+, proton + dTDP  (chloroplast)
   Genes: At4g23900
   Rhea 27682, 27683; KEGG R02093; MetaNetX MNXR101937

5. ATP:dTDP phosphotransferase (R02093_EXP_3), EC 2.7.4.6
   Adenosine 5-triphosphate + H+, proton + dTDP + 0.0482804 prot_O64903 => Adenosine 5-diphosphate + dTTP  (chloroplast)
   Genes: At5g63310
   Rhea 27682, 27683; KEGG R02093; MetaNetX MNXR101937

6. ATP:dTDP phosphotransferase (reversible) (R02093_REV_EXP_3), EC 2.7.4.6
   Adenosine 5-diphosphate + dTTP + 0.00340394 prot_O64903 => Adenosine 5-triphosphate + H+, proton + dTDP  (chloroplast)
   Genes: At5g63310
   Rhea 27682, 27683; KEGG R02093; MetaNetX MNXR101937

7. ATP:dTMP phosphotransferase (R02094), EC 2.7.4.12, 2.7.4.9
   Adenosine 5-triphosphate + H+, proton + dTMP + 0.448643 prot_standard => Adenosine 5-diphosphate + dTDP  (chloroplast)
   Rhea 13517, 13518; KEGG R02094; MetaNetX MNXR97804
   Note: Imported from aragem model, gpr from Uniprot

8. ATP:dCDP phosphotransferase (reversible) (R02326_REV_EXP_1), EC 2.7.4.6
   Adenosine 5-diphosphate + dCTP + 0.00342846 prot_O49203 => Adenosine 5-triphosphate + H+, proton + dCDP  (chloroplast)
   Genes: At4g11010
   Rhea 27678, 27679; KEGG R02326; MetaNetX MNXR101939

9. ATP:dCDP phosphotransferase (R02326_EXP_1), EC 2.7.4.6
   Adenosine 5-triphosphate + H+, proton + dCDP + 0.0674371 prot_O49203 => Adenosine 5-diphosphate + dCTP  (chloroplast)
   Genes: At4g11010
   Rhea 27678, 27679; KEGG R02326; MetaNetX MNXR101939

10. ATP:dCDP phosphotransferase (reversible) (R02326_REV_EXP_2), EC 2.7.4.6
   Adenosine 5-diphosphate + dCTP + 0.00343365 prot_Q8LAH8 => Adenosine 5-triphosphate + H+, proton + dCDP  (chloroplast)
   Genes: At4g23900
   Rhea 27678, 27679; KEGG R02326; MetaNetX MNXR101939

11. ATP:dCDP phosphotransferase (R02326_EXP_2), EC 2.7.4.6
   Adenosine 5-triphosphate + H+, proton + dCDP + 0.0675393 prot_Q8LAH8 => Adenosine 5-diphosphate + dCTP  (chloroplast)
   Genes: At4g23900
   Rhea 27678, 27679; KEGG R02326; MetaNetX MNXR101939

12. ATP:dCDP phosphotransferase (reversible) (R02326_REV_EXP_3), EC 2.7.4.6
   Adenosine 5-diphosphate + dCTP + 0.00340394 prot_O64903 => Adenosine 5-triphosphate + H+, proton + dCDP  (chloroplast)
   Genes: At5g63310
   Rhea 27678, 27679; KEGG R02326; MetaNetX MNXR101939

13. ATP:dCDP phosphotransferase (R02326_EXP_3), EC 2.7.4.6
   Adenosine 5-triphosphate + H+, proton + dCDP + 0.0669549 prot_O64903 => Adenosine 5-diphosphate + dCTP  (chloroplast)
   Genes: At5g63310
   Rhea 27678, 27679; KEGG R02326; MetaNetX MNXR101939

14. ATP:dUDP phosphotransferase (reversible) (R02331_REV_EXP_1), EC 2.7.4.6
   Adenosine 5-diphosphate + dUTP + 0.00342846 prot_O49203 => Adenosine 5-triphosphate + dUDP  (chloroplast)
   Genes: At4g11010
   Rhea 28582, 28583; KEGG R02331; MetaNetX MNXR101938

15. ATP:dUDP phosphotransferase (R02331_EXP_1), EC 2.7.4.6
   Adenosine 5-triphosphate + dUDP + 0.00342846 prot_O49203 => Adenosine 5-diphosphate + dUTP  (chloroplast)
   Genes: At4g11010
   Rhea 28582, 28583; KEGG R02331; MetaNetX MNXR101938

16. ATP:dUDP phosphotransferase (reversible) (R02331_REV_EXP_2), EC 2.7.4.6
   Adenosine 5-diphosphate + dUTP + 0.00343365 prot_Q8LAH8 => Adenosine 5-triphosphate + dUDP  (chloroplast)
   Genes: At4g23900
   Rhea 28582, 28583; KEGG R02331; MetaNetX MNXR101938

17. ATP:dUDP phosphotransferase (R02331_EXP_2), EC 2.7.4.6
   Adenosine 5-triphosphate + dUDP + 0.00343365 prot_Q8LAH8 => Adenosine 5-diphosphate + dUTP  (chloroplast)
   Genes: At4g23900
   Rhea 28582, 28583; KEGG R02331; MetaNetX MNXR101938

18. ATP:dUDP phosphotransferase (reversible) (R02331_REV_EXP_3), EC 2.7.4.6
   Adenosine 5-diphosphate + dUTP + 0.00340394 prot_O64903 => Adenosine 5-triphosphate + dUDP  (chloroplast)
   Genes: At5g63310
   Rhea 28582, 28583; KEGG R02331; MetaNetX MNXR101938

19. ATP:dUDP phosphotransferase (R02331_EXP_3), EC 2.7.4.6
   Adenosine 5-triphosphate + dUDP + 0.00340394 prot_O64903 => Adenosine 5-diphosphate + dUTP  (chloroplast)
   Genes: At5g63310
   Rhea 28582, 28583; KEGG R02331; MetaNetX MNXR101938

20. dUTP nucleotidohydrolase (R02100), EC 3.6.1.23
   H2O, water + H+, proton + dUTP + 0.448643 prot_standard => Diphosphate, Pyrophosphate + dUMP  (chloroplast)
   Rhea 10248, 10249; KEGG R02100; MetaNetX MNXR97822
   Note: Evidence and GPR from Uniprot or BRENDA